A KEGG organism pathway
Organism: Yersinia enterocolitica WA (Prokaryotes > Bacteria > Enterobacteria > Yersinia)
Genes are placed on KEGG's reference pathway by orthology. The organism may not use every step.

Reaction sequence 1
Step 1: beta-D-Glucose 6-phosphate => D-Glucono-1,5-lactone 6-phosphate. beta-D-Glucose 6-phosphate + NADP+ <=> D-Glucono-1,5-lactone 6-phosphate + NADPH + H+ (R02736, EC 1.1.1.363, 1.1.1.49). Catalysed by glucose-6-phosphate 1-dehydrogenase: zwf (CH47_1736). Alternatively: beta-D-Glucose 6-phosphate + NAD+ <=> D-Glucono-1,5-lactone 6-phosphate + NADH + H+ (R10907, EC 1.1.1.363). Catalysed by glucose-6-phosphate 1-dehydrogenase: zwf.
Step 2: D-Glucono-1,5-lactone 6-phosphate => 6-Phospho-D-gluconate. D-Glucono-1,5-lactone 6-phosphate + H2O <=> 6-Phospho-D-gluconate (R02035, EC 3.1.1.31). Catalysed by 6-phosphogluconolactonase: CH47_2263, CH47_4015.
Step 3: 6-Phospho-D-gluconate => D-Ribulose 5-phosphate. 6-Phospho-D-gluconate + NADP+ <=> D-Ribulose 5-phosphate + CO2 + NADPH + H+ (R01528, EC 1.1.1.44). Catalysed by 6-phosphogluconate dehydrogenase: gnd (CH47_2124). Alternatively: 6-Phospho-D-gluconate + NAD+ <=> D-Ribulose 5-phosphate + CO2 + NADH + H+ (R10221, EC 1.1.1.343). Catalysed by 6-phosphogluconate dehydrogenase: gnd.
Step 4: D-Ribulose 5-phosphate <=> D-Xylulose 5-phosphate (R01529, EC 5.1.3.1). Catalysed by ribulose-phosphate 3-epimerase: rpe (CH47_3761).
Step 5: From the product of step 3: D-Ribulose 5-phosphate <=> D-Ribose 5-phosphate. D-Ribose 5-phosphate <=> D-Ribulose 5-phosphate (R01056, EC 5.3.1.6). Catalysed by ribose 5-phosphate isomerase A: rpiA (CH47_150).
Step 6: D-Ribose 5-phosphate + D-Xylulose 5-phosphate <=> Sedoheptulose 7-phosphate + D-Glyceraldehyde 3-phosphate. Sedoheptulose 7-phosphate + D-Glyceraldehyde 3-phosphate <=> D-Ribose 5-phosphate + D-Xylulose 5-phosphate (R01641, EC 2.2.1.1). Catalysed by transketolase: tkt (CH47_136), CH47_2663, CH47_2664.
Step 7: Sedoheptulose 7-phosphate + D-Glyceraldehyde 3-phosphate <=> D-Erythrose 4-phosphate + D-Fructose 6-phosphate (R08575, EC 2.2.1.2). Catalysed by transaldolase: tal (CH47_2876).
Step 8: D-Erythrose 4-phosphate + D-Xylulose 5-phosphate <=> D-Fructose 6-phosphate + D-Glyceraldehyde 3-phosphate. D-Fructose 6-phosphate + D-Glyceraldehyde 3-phosphate <=> D-Erythrose 4-phosphate + D-Xylulose 5-phosphate (R01067, EC 2.2.1.1). Catalysed by transketolase: tkt, CH47_2663, CH47_2664.
Step 9: D-Fructose 6-phosphate <=> alpha-D-Glucose 6-phosphate. alpha-D-Glucose 6-phosphate <=> D-Fructose 6-phosphate (R13199, EC 5.3.1.9). Catalysed by glucose-6-phosphate isomerase: pgi (CH47_3866).
Step 10: alpha-D-Glucose 6-phosphate <=> beta-D-Glucose 6-phosphate (R02739, EC 5.3.1.9). Catalysed by glucose-6-phosphate isomerase: pgi.

Reaction sequence 2
Step 1: beta-D-Glucose 6-phosphate => D-Glucono-1,5-lactone 6-phosphate. Reaction R02736 (zwf), as in step 1 of reaction sequence 1.
Step 2: D-Glucono-1,5-lactone 6-phosphate => 6-Phospho-D-gluconate. Reaction R02035 (CH47_2263, CH47_4015), as in step 2 of reaction sequence 1.
Step 3: 6-Phospho-D-gluconate => 2-Dehydro-3-deoxy-6-phospho-D-gluconate. 6-Phospho-D-gluconate <=> 2-Dehydro-3-deoxy-6-phospho-D-gluconate + H2O (R02036, EC 4.2.1.12). Catalysed by phosphogluconate dehydratase: edd (CH47_786).
Step 4: 2-Dehydro-3-deoxy-6-phospho-D-gluconate <=> D-Glyceraldehyde 3-phosphate + Pyruvate (R05605, EC 4.1.2.14). Catalysed by 2-dehydro-3-deoxyphosphogluconate aldolase / (4S)-4-hydroxy-2-oxoglutarate aldolase: eda (CH47_1735).

Reaction sequence 3 (genes listed for only part of it)
Step 1: D-Ribulose 5-phosphate + Formaldehyde <=> D-arabino-Hex-3-ulose 6-phosphate. Reaction R05338. No gene is listed for this step.
Step 2: D-arabino-Hex-3-ulose 6-phosphate <=> D-Fructose 6-phosphate. Reaction R05339. No gene is listed for this step.
Step 3: D-Fructose 6-phosphate => D-Fructose 1,6-bisphosphate. ATP + D-Fructose 6-phosphate <=> ADP + D-Fructose 1,6-bisphosphate (R00756, EC 2.7.1.11). Catalysed by 6-phosphofructokinase 1: pfkA (CH47_3407).
Step 4: D-Fructose 1,6-bisphosphate <=> D-Glyceraldehyde 3-phosphate. D-Fructose 1,6-bisphosphate <=> Glycerone phosphate + D-Glyceraldehyde 3-phosphate (R01068, EC 4.1.2.13). Catalysed by fructose-bisphosphate aldolase, class II: fbaA (CH47_145).

Further reactions
D-Ribose 5-phosphate <=> 5-Phospho-alpha-D-ribose 1-diphosphate. ATP + D-Ribose 5-phosphate <=> AMP + 5-Phospho-alpha-D-ribose 1-diphosphate (R01049, EC 2.7.6.1). Catalysed by ribose-phosphate pyrophosphokinase: prs (CH47_1786).
2-Dehydro-3-deoxy-D-gluconate => 2-Dehydro-3-deoxy-6-phospho-D-gluconate. ATP + 2-Dehydro-3-deoxy-D-gluconate <=> ADP + 2-Dehydro-3-deoxy-6-phospho-D-gluconate (R01541, EC 2.7.1.45). Catalysed by 2-dehydro-3-deoxygluconokinase: CH47_3668.
D-Fructose 1,6-bisphosphate => D-Fructose 6-phosphate. D-Fructose 1,6-bisphosphate + H2O <=> D-Fructose 6-phosphate + Orthophosphate (R00762, EC 3.1.3.11). Catalysed by fructose-1,6-bisphosphatase II: glpX (CH47_3400); fructose-1,6-bisphosphatase I: fbp (CH47_3065).
alpha-D-Glucose 6-phosphate <=> beta-D-Fructose 6-phosphate (R02740, EC 5.3.1.9). Catalysed by glucose-6-phosphate isomerase: pgi.
D-Gluconic acid => 6-Phospho-D-gluconate. ATP + D-Gluconic acid <=> ADP + 6-Phospho-D-gluconate (R01737, EC 2.7.1.12). Catalysed by gluconokinase: CH47_3712, CH47_780.
D-Gluconic acid <=> 2-Keto-D-gluconic acid. D-Gluconic acid + NADP+ <=> 2-Keto-D-gluconic acid + NADPH + H+ (R01739, EC 1.1.1.215). Catalysed by glyoxylate/hydroxypyruvate/2-ketogluconate reductase: ghrB (CH47_3569).
D-Glucose => D-Glucono-1,5-lactone. D-Glucose + Quinone <=> D-Glucono-1,5-lactone + Hydroquinone (R00305, EC 1.1.5.9). Catalysed by glucose dehydrogenase: CH47_501.
D-Ribose <=> D-Ribose 5-phosphate. ATP + D-Ribose <=> ADP + D-Ribose 5-phosphate (R01051, EC 2.7.1.15). Catalysed by ribokinase: rbsK (CH47_3499).
alpha-D-Ribose 1-phosphate <=> D-Ribose 5-phosphate (R01057, EC 5.4.2.2, 5.4.2.7). Catalysed by phosphoglucomutase: pgm (CH47_2328); phosphopentomutase: CH47_2479, deoB (CH47_2902).
2-Deoxy-D-ribose 1-phosphate <=> 2-Deoxy-D-ribose 5-phosphate (R02749, EC 5.4.2.7). Catalysed by phosphopentomutase: CH47_2479, deoB.
2-Deoxy-D-ribose 5-phosphate <=> D-Glyceraldehyde 3-phosphate. 2-Deoxy-D-ribose 5-phosphate <=> D-Glyceraldehyde 3-phosphate + Acetaldehyde (R01066, EC 4.1.2.4). Catalysed by deoxyribose-phosphate aldolase: deoC (CH47_2904), deoC (CH47_893).
Deoxyribose <=> 2-Deoxy-D-ribose 5-phosphate. 2-Deoxy-D-ribose 5-phosphate + ADP <=> Deoxyribose + ATP (R02750, EC 2.7.1.15, 2.7.1.229). Catalysed by ribokinase: rbsK; deoxyribokinase: rbsK (CH47_1502).
D-Ribose 1,5-bisphosphate => 5-Phospho-alpha-D-ribose 1-diphosphate. D-Ribose 1,5-bisphosphate + ATP <=> 5-Phospho-alpha-D-ribose 1-diphosphate + ADP (R06836, EC 2.7.4.23). Catalysed by ribose 1,5-bisphosphokinase: phnN (CH47_3006).

This pathway is Pentose phosphate pathway - Yersinia enterocolitica WA.
KEGG pathway yew00030
Class: Metabolism > Carbohydrate metabolism

The pentose phosphate pathway is a process of glucose turnover that produces NADPH as reducing equivalents and pentoses as essential parts of nucleotides. There are two different phases in the pathway. One is irreversible oxidative phase in which glucose-6P is converted to ribulose-5P by oxidative decarboxylation, and NADPH is generated. The other is reversible non-oxidative phase in which phosphorylated sugars are interconverted to generate xylulose-5P, ribulose-5P, and ribose-5P. Phosphoribosyl pyrophosphate (PRPP) formed from ribose-5P is an activated compound used in the biosynthesis of histidine and purine/pyrimidine nucleotides. This pathway map also shows the Entner-Doudoroff pathway where 6-P-gluconate is dehydrated and then cleaved into pyruvate and glyceraldehyde-3P.

Modules complete in this genome
Glucuronate degradation, glucuronate => pyruvate + glyceraldehyde-3P (M00061)
Pentose phosphate pathway (Pentose phosphate cycle) (M00004)
PRPP biosynthesis, ribose-5P => PRPP (M00005)
Pentose phosphate pathway, oxidative phase, glucose-6P => ribulose-5P (M00006)
Pentose phosphate pathway, non-oxidative phase, fructose-6P => ribose-5P (M00007)
Entner-Doudoroff pathway, glucose-6P => glyceraldehyde-3P + pyruvate (M00008)
Galacturonate degradation, bacteria, galacturonate => pyruvate + glyceraldehyde-3P (M00631)
